Pathway: Pantothenate and CoA biosynthesis - Pseudarthrobacter sp. NIBRBAC000502770
KEGG pathway psnb00770
Organism: Pseudarthrobacter sp. NIBRBAC000502770 (Prokaryotes > Bacteria > Actinomycetota > Pseudarthrobacter)
The steps and any description are KEGG's general ones. This genome's genes are matched to them by orthology.
Only part of this genome's gene assignments is listed here.
Class: Metabolism > Metabolism of cofactors and vitamins

Reactions
- 3-Methyl-2-oxobutanoic acid => 2-Dehydropantoate. 5,10-Methylenetetrahydrofolate + 3-Methyl-2-oxobutanoic acid + H2O <=> Tetrahydrofolate + 2-Dehydropantoate (R01226, EC 2.1.2.11). Catalysed by 3-methyl-2-oxobutanoate hydroxymethyltransferase: panB (NIBR502770_05325).
- Pantetheine 4'-phosphate <=> Dephospho-CoA. ATP + Pantetheine 4'-phosphate <=> Diphosphate + Dephospho-CoA (R03035, EC 2.7.7.3). Catalysed by pantetheine-phosphate adenylyltransferase: coaD (NIBR502770_09550).
- Pantetheine 4'-phosphate <=> Dephospho-CoA. Dephospho-CoA + H2O <=> Pantetheine 4'-phosphate + AMP (R03036, EC 3.6.1.9). Catalysed by nucleoside triphosphate diphosphatase: NIBR502770_03295.
- Pyruvate => (S)-2-Acetolactate. (S)-2-Acetolactate + CO2 <=> 2 Pyruvate (R00226, EC 2.2.1.6). Catalysed by acetolactate synthase I/II/III large subunit: NIBR502770_09740; acetolactate synthase I/III small subunit: ilvN (NIBR502770_09735).
- (S)-2-Acetolactate => (R)-2,3-Dihydroxy-3-methylbutanoate. (R)-2,3-Dihydroxy-3-methylbutanoate + NADP+ <=> (S)-2-Acetolactate + NADPH + H+ (R04439, EC 1.1.1.86). Catalysed by ketol-acid reductoisomerase: ilvC (NIBR502770_09730).
- (R)-2,3-Dihydroxy-3-methylbutanoate => 3-Methyl-2-oxobutanoic acid. (R)-2,3-Dihydroxy-3-methylbutanoate <=> 3-Methyl-2-oxobutanoic acid + H2O (R04441, EC 4.2.1.9). Catalysed by dihydroxy-acid dehydratase: ilvD (NIBR502770_09745).

Modules complete in this genome
- Valine/isoleucine biosynthesis, pyruvate => valine / 2-oxobutanoate => isoleucine (M00019)
- Coenzyme A biosynthesis, pantothenate => CoA (M00120)
